A KEGG organism pathway
Organism: Paenarthrobacter sp. YJN-5 (Prokaryotes > Bacteria > Actinomycetota > Paenarthrobacter)
The steps and any description are KEGG's general ones. This genome's genes are matched to them by orthology.
Only part of this genome's gene assignments is listed here.

[Reactions]
* 4-Phospho-L-aspartate => L-Aspartate 4-semialdehyde. L-Aspartate 4-semialdehyde + Orthophosphate + NADP+ <=> 4-Phospho-L-aspartate + NADPH + H+ (R02291, EC 1.2.1.11). Catalysed by aspartate-semialdehyde dehydrogenase: asd (HMI59_05900).
* L-Homoserine => O-Phospho-L-homoserine. ATP + L-Homoserine <=> ADP + O-Phospho-L-homoserine (R01771, EC 2.7.1.39). Catalysed by homoserine kinase: HMI59_08050.
* L-Homocysteine => L-Methionine. 5-Methyltetrahydrofolate + L-Homocysteine <=> Tetrahydrofolate + L-Methionine (R00946, EC 2.1.1.13). Catalysed by 5-methyltetrahydrofolate--homocysteine methyltransferase: metH (HMI59_01210).
* L-Serine <=> O-Acetyl-L-serine. L-Serine + Acetyl-CoA <=> O-Acetyl-L-serine + CoA (R00586, EC 2.3.1.30). Catalysed by serine O-acetyltransferase: cysE (HMI59_09830).
* L-Homocysteine => L-Methionine. S-Methyl-L-methionine + L-Homocysteine <=> 2 L-Methionine (R11063, EC 2.1.1.10). Catalysed by homocysteine S-methyltransferase: mmuM (HMI59_05485).
* 2-Oxobutanoate <=> (S)-2-Aminobutanoate. (S)-2-Aminobutanoate + 2-Oxoglutarate <=> 2-Oxobutanoate + L-Glutamate (R10991, EC 2.6.1.42). Catalysed by branched-chain amino acid aminotransferase: HMI59_08565.
* O-Succinyl-L-homoserine => L-Homocysteine. O-Succinyl-L-homoserine + Hydrogen sulfide <=> L-Homocysteine + Succinate (R01288, EC 2.5.1.-). Catalysed by O-succinylhomoserine sulfhydrylase: HMI59_02900.
* 3-Sulfino-L-alanine => 3-Sulfinylpyruvate. 3-Sulfino-L-alanine + 2-Oxoglutarate <=> 3-Sulfinylpyruvate + L-Glutamate (R02619, EC 2.6.1.1). Catalysed by aspartate aminotransferase: HMI59_06020.
* Mercaptopyruvate => Pyruvate. Mercaptopyruvate + Thioredoxin <=> Hydrogen sulfide + Pyruvate + Thioredoxin disulfide (R03105, EC 2.8.1.2). Catalysed by thiosulfate/3-mercaptopyruvate sulfurtransferase: HMI59_07965.
* L-Cysteine <=> Mercaptopyruvate. L-Cysteine + 2-Oxoglutarate <=> Mercaptopyruvate + Glutamate (R00896, EC 2.6.1.1). Catalysed by aspartate aminotransferase: HMI59_06020.
* L-Cysteate <=> 3-Sulfopyruvate. L-Cysteate + 2-Oxoglutarate <=> 3-Sulfopyruvate + L-Glutamate (R02433, EC 2.6.1.1). Catalysed by aspartate aminotransferase: HMI59_06020.
* O-Phospho-L-serine <=> 3-Phosphonooxypyruvate. O-Phospho-L-serine + 2-Oxoglutarate <=> 3-Phosphonooxypyruvate + L-Glutamate (R04173, EC 2.6.1.52). Catalysed by phosphoserine aminotransferase: HMI59_16625.

Name of this pathway: Cysteine and methionine metabolism - Paenarthrobacter sp. YJN-5
KEGG pathway payj00270
Class: Metabolism > Amino acid metabolism

[Modules complete in this genome]
* Cysteine biosynthesis, serine => cysteine (M00021)
